Tryptophan metabolism in Rickettsia conorii (strain ATCC VR-613 / Malish 7)
Subsystem of Path2Models BMID000000140624, a genome-scale metabolic model of Rickettsia conorii (strain ATCC VR-613 / Malish 7). It holds 2 reactions and 3 genes.
The model assigns no subsystems; reactions are grouped by the KEGG pathway of their KEGG reaction, so a group may be only a fragment of its pathway. Arrows are two-way because the pipeline did not curate directions.

1. Acetyl-CoA:acetyl-CoA C-acetyltransferase, EC 2.3.1.16, 2.3.1.9
   CoA + acetoacetyl-CoA(4-) <-> 2 acetyl-CoA(4-)  (intracellular)
   Genes: RC_RS05635 or RC1135

2. 2-oxoadipate dehydrogenase complex, EC 1.2.1.52, 1.2.4.2, 1.8.1.4, 2.3.1.61
   CoA + 2-oxoadipate(2-) + NAD(+) <-> NADH(2-) + CO(2) + glutaryl-CoA(5-)  (intracellular)
   Genes: RC_RS01185